# Cardiolipin Biosynthesis CL(15:0/i-17:0/18:2(9Z,11Z)/i-20:0) (SMP0223183)

Organism: Homo sapiens
Category: Metabolite Pathway / Metabolic

## Summary
Cardiolipin (CL) is an important component of the inner mitochondrial membrane where it constitutes about 20% of the total lipid composition. It is essential for the optimal function of numerous enzymes that are involved in mitochondrial energy metabolism (Wikipedia). Cardiolipin biosynthesis occurs mainly in the mitochondria, but there also exists an alternative synthesis route for CDP-diacylglycerol that takes place in the endoplasmic reticulum. This second route may supplement this pathway. All membrane-localized enzymes are coloured dark green in the image. First, dihydroxyacetone phosphate (or glycerone phosphate) from glycolysis is used by the cytosolic enzyme glycerol-3-phosphate dehydrogenase [NAD(+)] to synthesize sn-glycerol 3-phosphate. Second, the mitochondrial outer membrane enzyme glycerol-3-phosphate acyltransferase esterifies an acyl-group to the sn-1 position of sn-glycerol 3-phosphate to form 1-acyl-sn-glycerol 3-phosphate (lysophosphatidic acid or LPA). Third, the enzyme 1-acyl-sn-glycerol-3-phosphate acyltransferase converts LPA into phosphatidic acid (PA or 1,2-diacyl-sn-glycerol 3-phosphate) by esterifying an acyl-group to the sn-2 position of the glycerol backbone. PA is then transferred to the inner mitochondrial membrane to continue cardiolipin synthesis. Fourth, magnesium-dependent phosphatidate cytidylyltransferase catalyzes the conversion of PA into CDP-diacylglycerol. Fifth, CDP-diacylglycerol--glycerol-3-phosphate 3-phosphatidyltransferase synthesizes phosphatidylglycerophosphate (PGP). Sixth, phosphatidylglycerophosphatase and protein-tyrosine phosphatase dephosphorylates PGP to form phosphatidylglycerol (PG). Last, cardiolipin synthase catalyzes the synthesis of cardiolipin by transferring a phosphatidyl group from a second CDP-diacylglycerol to PG. It requires a divalent metal cation cofactor.

## Proteins
Glycerol-3-phosphate dehydrogenase [NAD(+)], cytoplasmic (GPD1, P21695); 1-Acyl-sn-glycerol-3-phosphate acyltransferase epsilon (AGPAT5, Q9NUQ2); Phosphatidate cytidylyltransferase 2 (CDS2, O95674); CDP-diacylglycerol--glycerol-3-phosphate 3-phosphatidyltransferase, mitochondrial (PGS1, Q32NB8); Phosphatidylglycerophosphatase and protein-tyrosine phosphatase 1 (PTPMT1, Q8WUK0); Cardiolipin synthase (CRLS1, Q9UJA2); Glycerol-3-phosphate acyltransferase

## Genes in the diagram
GPAM

## Metabolites
CDP-DG(15:0/15:0); Coenzyme A; Cytidine monophosphate; Cytidine triphosphate; Dihydroxyacetone phosphate; Glycerol 3-phosphate; Hydrogen Ion; LysoPA(15:0/0:0); NAD; NADH; Oleoyl-CoA; PA(15:0/15:0); PG(16:0/16:0); PGP(15:0/15:0); Phosphate; Pyrophosphate; Tetradecanoyl-CoA ; Water

## Reactions among these elements
1. Dihydroxyacetone phosphate + NADH => Glycerol 3-phosphate + NAD; catalyst: Glycerol-3-phosphate dehydrogenase [NAD(+)], cytoplasmic (GPD1)
2. CDP-DG(15:0/15:0) + Glycerol 3-phosphate => PGP(15:0/15:0) + Cytidine monophosphate; catalyst: CDP-diacylglycerol--glycerol-3-phosphate 3-phosphatidyltransferase, mitochondrial

## References
PMID 16678169, PMID 21173190, PMID 22409430, PMID 18238778, PMID 16460752, PMID 24549054, PMID 7772607, PMID 14702039, PMID 17974005